# Cardiolipin Biosynthesis CL(15:0/i-15:0/i-19:0/i-21:0) (SMP0663591)

Organism: Rattus norvegicus
Category: Metabolite Pathway / Metabolic
Propagated by homology from SMP0223078

## Description
Cardiolipin (CL) is an important component of the inner mitochondrial membrane where it constitutes about 20% of the total lipid composition. It is essential for the optimal function of numerous enzymes that are involved in mitochondrial energy metabolism (Wikipedia). Cardiolipin biosynthesis occurs mainly in the mitochondria, but there also exists an alternative synthesis route for CDP-diacylglycerol that takes place in the endoplasmic reticulum. This second route may supplement this pathway. All membrane-localized enzymes are coloured dark green in the image. First, dihydroxyacetone phosphate (or glycerone phosphate) from glycolysis is used by the cytosolic enzyme glycerol-3-phosphate dehydrogenase [NAD(+)] to synthesize sn-glycerol 3-phosphate. Second, the mitochondrial outer membrane enzyme glycerol-3-phosphate acyltransferase esterifies an acyl-group to the sn-1 position of sn-glycerol 3-phosphate to form 1-acyl-sn-glycerol 3-phosphate (lysophosphatidic acid or LPA). Third, the enzyme 1-acyl-sn-glycerol-3-phosphate acyltransferase converts LPA into phosphatidic acid (PA or 1,2-diacyl-sn-glycerol 3-phosphate) by esterifying an acyl-group to the sn-2 position of the glycerol backbone. PA is then transferred to the inner mitochondrial membrane to continue cardiolipin synthesis. Fourth, magnesium-dependent phosphatidate cytidylyltransferase catalyzes the conversion of PA into CDP-diacylglycerol. Fifth, CDP-diacylglycerol--glycerol-3-phosphate 3-phosphatidyltransferase synthesizes phosphatidylglycerophosphate (PGP). Sixth, phosphatidylglycerophosphatase and protein-tyrosine phosphatase dephosphorylates PGP to form phosphatidylglycerol (PG). Last, cardiolipin synthase catalyzes the synthesis of cardiolipin by transferring a phosphatidyl group from a second CDP-diacylglycerol to PG. It requires a divalent metal cation cofactor.

## References
PMID 15057822, PMID 22673903, PMID 15489334, PMID 15632090